Geobacillus thermoglucosidasius genome-scale model (biosustain/p-thermo): Lysine degradation
Organism: an organism or community that the file does not name
4 reactions and 8 genes.

- 2 Acetyl-CoA <-> Acetoacetyl coenzyme A + CoA-SH in the cytosol. R00238 (EC 2.3.1.9), encoded by Gthg01252 or Gthg04086.
- (S)-3-Hydroxybutyryl-CoA + Nadide <-> Acetoacetyl coenzyme A + Reduced nicotinamide adenine dinucleotide + H+ in the cytosol. R01975 (EC 1.1.1.35), encoded by Gthg03320 or Gthg02235.
- Butyryl-CoA [cytosol] + Nadide [extraorganism] <-> trans-But-2-enoyl-CoA [cytosol] + Reduced nicotinamide adenine dinucleotide [extraorganism] + H+ [extraorganism]. R01171 (EC 1.3.1.44), encoded by Gthg00577.
- (S)-3-Hydroxybutyryl-CoA [cytosol] <-> trans-But-2-enoyl-CoA [cytosol] + H2O [extraorganism]. R03026 (EC 4.2.1.17), encoded by Gthg02239 or Gthg01064 or Gthg02240 or Gthg03320.

Genes: Gthg01252, Gthg04086, Gthg03320, Gthg02235, Gthg00577, Gthg02239, Gthg01064, Gthg02240